GintestinalisAssemblageEP15 (maureencarey/paradigm): Mycolic Acid Biosynthesis
Organism: an organism or community that the file does not name
3 reactions and 1 gene.
The model file names no subsystems; reactions are grouped by the subsystem or pathway that their identifiers have in BiGG, VMH, KEGG or MetaCyc, so a group may be only a fragment of its pathway.

- 47 H+ + Hexacosanoate n C260 + 16 Malonyl-[acyl-carrier protein] + 30 Nicotinamide adenine dinucleotide phosphate - reduced → 15 Acyl carrier protein + 16 CO2 + 17 H2O + Keto meroacid ACP + 30 Nicotinamide adenine dinucleotide phosphate in the cytoplasm. MYCSacp58, encoded by GLP15_4318-t26_1-p1.
- 42 H+ + Hexacosanoate n C260 + 15 Malonyl-[acyl-carrier protein] + 30 Nicotinamide adenine dinucleotide phosphate - reduced → 14 Acyl carrier protein + 15 CO2 + 16 H2O + Methoxy meroacid ACP + 30 Nicotinamide adenine dinucleotide phosphate in the cytoplasm. MYCSacp56, encoded by GLP15_4318-t26_1-p1.
- 33 H+ + Hexacosanoate n C260 + 12 Malonyl-[acyl-carrier protein] + 24 Nicotinamide adenine dinucleotide phosphate - reduced → 11 Acyl carrier protein + 12 CO2 + 13 H2O + Alpha meroacid ACP + 24 Nicotinamide adenine dinucleotide phosphate in the cytoplasm. MYCSacp50, encoded by GLP15_4318-t26_1-p1.